Cardiolipin Biosynthesis CL(18:0/20:3(11Z,14Z,17Z)/20:3(11Z,14Z,17Z)/18:4(6Z,9Z,12Z,15Z)) (SMP0248007)

Organism: Homo sapiens
Category: Metabolite Pathway / Metabolic

Reactions among these elements
1. Dihydroxyacetone phosphate + NADH => Glycerol 3-phosphate + NAD; catalysed by Glycerol-3-phosphate dehydrogenase [NAD(+)], cytoplasmic (GPD1)

Proteins
Glycerol-3-phosphate dehydrogenase [NAD(+)], cytoplasmic (GPD1, P21695); 1-Acyl-sn-glycerol-3-phosphate acyltransferase epsilon (AGPAT5, Q9NUQ2); Phosphatidate cytidylyltransferase 2 (CDS2, O95674); CDP-diacylglycerol--glycerol-3-phosphate 3-phosphatidyltransferase, mitochondrial (PGS1, Q32NB8); Phosphatidylglycerophosphatase and protein-tyrosine phosphatase 1 (PTPMT1, Q8WUK0); Cardiolipin synthase (CRLS1, Q9UJA2); Glycerol-3-phosphate acyltransferase

Genes in the diagram
GPAM

Metabolites
Coenzyme A; Cytidine monophosphate; Cytidine triphosphate; Dihydroxyacetone phosphate; Eicosatrienoyl-CoA; Glycerol 3-phosphate; Heptadecanoyl-CoA; Hydrogen Ion; LysoPA(18:0/0:0); NAD; NADH; PG(16:0/16:0); Phosphate; Pyrophosphate; Water

Description
Cardiolipin (CL) is an important component of the inner mitochondrial membrane where it constitutes about 20% of the total lipid composition. It is essential for the optimal function of numerous enzymes that are involved in mitochondrial energy metabolism (Wikipedia). Cardiolipin biosynthesis occurs mainly in the mitochondria, but there also exists an alternative synthesis route for CDP-diacylglycerol that takes place in the endoplasmic reticulum. This second route may supplement this pathway. All membrane-localized enzymes are coloured dark green in the image. First, dihydroxyacetone phosphate (or glycerone phosphate) from glycolysis is used by the cytosolic enzyme glycerol-3-phosphate dehydrogenase [NAD(+)] to synthesize sn-glycerol 3-phosphate. Second, the mitochondrial outer membrane enzyme glycerol-3-phosphate acyltransferase esterifies an acyl-group to the sn-1 position of sn-glycerol 3-phosphate to form 1-acyl-sn-glycerol 3-phosphate (lysophosphatidic acid or LPA). Third, the enzyme 1-acyl-sn-glycerol-3-phosphate acyltransferase converts LPA into phosphatidic acid (PA or 1,2-diacyl-sn-glycerol 3-phosphate) by esterifying an acyl-group to the sn-2 position of the glycerol backbone. PA is then transferred to the inner mitochondrial membrane to continue cardiolipin synthesis. Fourth, magnesium-dependent phosphatidate cytidylyltransferase catalyzes the conversion of PA into CDP-diacylglycerol. Fifth, CDP-diacylglycerol--glycerol-3-phosphate 3-phosphatidyltransferase synthesizes phosphatidylglycerophosphate (PGP). Sixth, phosphatidylglycerophosphatase and protein-tyrosine phosphatase dephosphorylates PGP to form phosphatidylglycerol (PG). Last, cardiolipin synthase catalyzes the synthesis of cardiolipin by transferring a phosphatidyl group from a second CDP-diacylglycerol to PG. It requires a divalent metal cation cofactor.

References
PMID 16678169, PMID 21173190, PMID 22409430, PMID 16460752, PMID 24549054, PMID 7772607, PMID 14702039, PMID 17974005